AGORA2 Sarcina nov ERR2221284: Transport, extracellular (part 1 of 2)
Organism: Sarcina nov ERR2221284
130 reactions and 151 genes.

- Acetaldehyde [extracellular space] <-> Acetaldehyde [cytosol]. Acetaldehyde Reversible Transport, no gene assigned. MetaNetX MNXR95212.
- N-acetyl-D-glucosamine [extracellular space] + Phosphoenolpyruvate [cytosol] -> N-acetyl-D-glucosamine 6-phosphate(2-) [cytosol] + Pyruvate [cytosol]. N-Acetyl-D-glucosamine transport via PEP:Pyr PTS (EC 2.7.1.69), encoded by ERR2221284.contigs.RAST.CDS.1992 and (ERR2221284.contigs.RAST.CDS.2733 or ERR2221284.contigs.RAST.CDS.1913) and (ERR2221284.contigs.RAST.CDS.2733 or ERR2221284.contigs.RAST.CDS.1913) and unknown gene. MetaNetX MNXR81468.
- Acetate [extracellular space] <-> Acetate [cytosol]. acetate transporter, no gene assigned.
- Adenosylcobalamin [extracellular space] + ATP [cytosol] + H2O [cytosol] -> Adenosylcobalamin [cytosol] + ADP [cytosol] + H+ [cytosol] + phosphate [cytosol]. Adenosylcobalamin transport via ABC system, encoded by (ERR2221284.contigs.RAST.CDS.2135 or ERR2221284.contigs.RAST.CDS.2263) and (ERR2221284.contigs.RAST.CDS.2136 or ERR2221284.contigs.RAST.CDS.2264) and (ERR2221284.contigs.RAST.CDS.2262 or ERR2221284.contigs.RAST.CDS.2134). MetaNetX MNXR79875.
- L-alanyl-L-aspartate [extracellular space] + ATP [cytosol] + H2O [cytosol] -> ADP [cytosol] + L-alanyl-L-aspartate [cytosol] + H+ [cytosol] + phosphate [cytosol]. L-alanyl-L-aspartate transport via ABC system, encoded by (ERR2221284.contigs.RAST.CDS.2681 or ERR2221284.contigs.RAST.CDS.2625 or ERR2221284.contigs.RAST.CDS.1254) or (ERR2221284.contigs.RAST.CDS.2679 or ERR2221284.contigs.RAST.CDS.1252 or ERR2221284.contigs.RAST.CDS.2622) or (ERR2221284.contigs.RAST.CDS.2680 or ERR2221284.contigs.RAST.CDS.2624 or ERR2221284.contigs.RAST.CDS.1253) or (ERR2221284.contigs.RAST.CDS.2623 or ERR2221284.contigs.RAST.CDS.3153 or ERR2221284.contigs.RAST.CDS.964 or ERR2221284.contigs.RAST.CDS.3148 or ERR2221284.contigs.RAST.CDS.1250 or ERR2221284.contigs.RAST.CDS.2458). MetaNetX MNXR66728.
- L-alanyl-L-glutamine [extracellular space] + ATP [cytosol] + H2O [cytosol] -> ADP [cytosol] + L-alanyl-L-glutamine [cytosol] + H+ [cytosol] + phosphate [cytosol]. L-alanyl-L-glutamine transport via ABC system, encoded by (ERR2221284.contigs.RAST.CDS.2681 or ERR2221284.contigs.RAST.CDS.2625 or ERR2221284.contigs.RAST.CDS.1254) or (ERR2221284.contigs.RAST.CDS.2679 or ERR2221284.contigs.RAST.CDS.1252 or ERR2221284.contigs.RAST.CDS.2622) or (ERR2221284.contigs.RAST.CDS.1253 or ERR2221284.contigs.RAST.CDS.2680 or ERR2221284.contigs.RAST.CDS.2624) or (ERR2221284.contigs.RAST.CDS.2623 or ERR2221284.contigs.RAST.CDS.3153 or ERR2221284.contigs.RAST.CDS.3148 or ERR2221284.contigs.RAST.CDS.964 or ERR2221284.contigs.RAST.CDS.1250 or ERR2221284.contigs.RAST.CDS.2458). MetaNetX MNXR66733.
- L-alanyl-L-glutamate [extracellular space] + ATP [cytosol] + H2O [cytosol] -> ADP [cytosol] + L-alanyl-L-glutamate [cytosol] + H+ [cytosol] + phosphate [cytosol]. L-alanyl-L-glutamate transport via ABC system, encoded by (ERR2221284.contigs.RAST.CDS.2681 or ERR2221284.contigs.RAST.CDS.2625 or ERR2221284.contigs.RAST.CDS.1254) or (ERR2221284.contigs.RAST.CDS.1252 or ERR2221284.contigs.RAST.CDS.2679 or ERR2221284.contigs.RAST.CDS.2622) or (ERR2221284.contigs.RAST.CDS.1253 or ERR2221284.contigs.RAST.CDS.2680 or ERR2221284.contigs.RAST.CDS.2624) or (ERR2221284.contigs.RAST.CDS.3148 or ERR2221284.contigs.RAST.CDS.1250 or ERR2221284.contigs.RAST.CDS.964 or ERR2221284.contigs.RAST.CDS.3153 or ERR2221284.contigs.RAST.CDS.2623 or ERR2221284.contigs.RAST.CDS.2458). MetaNetX MNXR27782.
- L-alanylglycine [extracellular space] + ATP [cytosol] + H2O [cytosol] -> ADP [cytosol] + L-alanylglycine [cytosol] + H+ [cytosol] + phosphate [cytosol]. L-alanylglycine transport via ABC system, encoded by (ERR2221284.contigs.RAST.CDS.1254 or ERR2221284.contigs.RAST.CDS.2625 or ERR2221284.contigs.RAST.CDS.2681) or (ERR2221284.contigs.RAST.CDS.2622 or ERR2221284.contigs.RAST.CDS.1252 or ERR2221284.contigs.RAST.CDS.2679) or (ERR2221284.contigs.RAST.CDS.2680 or ERR2221284.contigs.RAST.CDS.2624 or ERR2221284.contigs.RAST.CDS.1253) or (ERR2221284.contigs.RAST.CDS.1250 or ERR2221284.contigs.RAST.CDS.3148 or ERR2221284.contigs.RAST.CDS.964 or ERR2221284.contigs.RAST.CDS.3153 or ERR2221284.contigs.RAST.CDS.2623 or ERR2221284.contigs.RAST.CDS.2458). MetaNetX MNXR66734.
- L-alanyl-L-histidine [extracellular space] + ATP [cytosol] + H2O [cytosol] -> ADP [cytosol] + L-alanyl-L-histidine [cytosol] + H+ [cytosol] + phosphate [cytosol]. L-alanyl-L-histidine transport via ABC system, encoded by (ERR2221284.contigs.RAST.CDS.2681 or ERR2221284.contigs.RAST.CDS.1254 or ERR2221284.contigs.RAST.CDS.2625) or (ERR2221284.contigs.RAST.CDS.2622 or ERR2221284.contigs.RAST.CDS.1252 or ERR2221284.contigs.RAST.CDS.2679) or (ERR2221284.contigs.RAST.CDS.2624 or ERR2221284.contigs.RAST.CDS.2680 or ERR2221284.contigs.RAST.CDS.1253) or (ERR2221284.contigs.RAST.CDS.3153 or ERR2221284.contigs.RAST.CDS.2623 or ERR2221284.contigs.RAST.CDS.964 or ERR2221284.contigs.RAST.CDS.3148 or ERR2221284.contigs.RAST.CDS.1250 or ERR2221284.contigs.RAST.CDS.2458). MetaNetX MNXR66735.
- L-alanyl-L-leucine [extracellular space] + ATP [cytosol] + H2O [cytosol] -> ADP [cytosol] + L-alanyl-L-leucine [cytosol] + H+ [cytosol] + phosphate [cytosol]. L-alanyl-L-leucine transport via ABC system, encoded by (ERR2221284.contigs.RAST.CDS.2681 or ERR2221284.contigs.RAST.CDS.2625 or ERR2221284.contigs.RAST.CDS.1254) or (ERR2221284.contigs.RAST.CDS.1252 or ERR2221284.contigs.RAST.CDS.2679 or ERR2221284.contigs.RAST.CDS.2622) or (ERR2221284.contigs.RAST.CDS.1253 or ERR2221284.contigs.RAST.CDS.2680 or ERR2221284.contigs.RAST.CDS.2624) or (ERR2221284.contigs.RAST.CDS.2458 or ERR2221284.contigs.RAST.CDS.1250 or ERR2221284.contigs.RAST.CDS.3148 or ERR2221284.contigs.RAST.CDS.964 or ERR2221284.contigs.RAST.CDS.2623 or ERR2221284.contigs.RAST.CDS.3153). MetaNetX MNXR66736.
- L-alanyl-L-threonine [extracellular space] + ATP [cytosol] + H2O [cytosol] -> ADP [cytosol] + L-alanyl-L-threonine [cytosol] + H+ [cytosol] + phosphate [cytosol]. L-alanyl-L-threonine transport via ABC system, encoded by (ERR2221284.contigs.RAST.CDS.2681 or ERR2221284.contigs.RAST.CDS.1254 or ERR2221284.contigs.RAST.CDS.2625) or (ERR2221284.contigs.RAST.CDS.1252 or ERR2221284.contigs.RAST.CDS.2679 or ERR2221284.contigs.RAST.CDS.2622) or (ERR2221284.contigs.RAST.CDS.1253 or ERR2221284.contigs.RAST.CDS.2624 or ERR2221284.contigs.RAST.CDS.2680) or (ERR2221284.contigs.RAST.CDS.2458 or ERR2221284.contigs.RAST.CDS.964 or ERR2221284.contigs.RAST.CDS.3148 or ERR2221284.contigs.RAST.CDS.1250 or ERR2221284.contigs.RAST.CDS.3153 or ERR2221284.contigs.RAST.CDS.2623). MetaNetX MNXR79909.
- L-alanine [extracellular space] + H+ [extracellular space] <-> L-alanine [cytosol] + H+ [cytosol]. L-Alanine Reversible Transport via Proton Symport, no gene assigned. MetaNetX MNXR95704.
- Allantoin [extracellular space] + H+ [extracellular space] <-> Allantoin [cytosol] + H+ [cytosol]. Allatoin transport in via proton symport, encoded by ERR2221284.contigs.RAST.CDS.1024 or ERR2221284.contigs.RAST.CDS.899 or ERR2221284.contigs.RAST.CDS.3231. MetaNetX MNXR81660.
- Arbutin [extracellular space] + Phosphoenolpyruvate [cytosol] -> Arbutin 6-phosphate [cytosol] + Pyruvate [cytosol]. arbutin transport via PEP:Pyr PTS, encoded by (ERR2221284.contigs.RAST.CDS.1793 or ERR2221284.contigs.RAST.CDS.629 or ERR2221284.contigs.RAST.CDS.2705 or ERR2221284.contigs.RAST.CDS.1019) and ERR2221284.contigs.RAST.CDS.1992 and (ERR2221284.contigs.RAST.CDS.1793 or ERR2221284.contigs.RAST.CDS.629 or ERR2221284.contigs.RAST.CDS.2705 or ERR2221284.contigs.RAST.CDS.1019) and unknown gene and (ERR2221284.contigs.RAST.CDS.1793 or ERR2221284.contigs.RAST.CDS.2705 or ERR2221284.contigs.RAST.CDS.629 or ERR2221284.contigs.RAST.CDS.1019). MetaNetX MNXR27756.
- L-arabinose [extracellular space] + ATP [cytosol] + H2O [cytosol] -> ADP [cytosol] + L-arabinose [cytosol] + H+ [cytosol] + phosphate [cytosol]. L-arabinose transport via ABC system (EC 3.6.3.17), encoded by ((ERR2221284.contigs.RAST.CDS.2129 or ERR2221284.contigs.RAST.CDS.240) and (ERR2221284.contigs.RAST.CDS.2130 or ERR2221284.contigs.RAST.CDS.2202 or ERR2221284.contigs.RAST.CDS.2211 or ERR2221284.contigs.RAST.CDS.239) and (ERR2221284.contigs.RAST.CDS.2216 or ERR2221284.contigs.RAST.CDS.2131 or ERR2221284.contigs.RAST.CDS.238)) or ERR2221284.contigs.RAST.CDS.423 or (ERR2221284.contigs.RAST.CDS.1525 or ERR2221284.contigs.RAST.CDS.1642) or ERR2221284.contigs.RAST.CDS.1526 or (unknown gene and ERR2221284.contigs.RAST.CDS.1423 and unknown gene) or ERR2221284.contigs.RAST.CDS.1527. MetaNetX MNXR774.
- (R)-3-hydroxybutyrate [extracellular space] <-> (R)-3-hydroxybutyrate [cytosol]. Transport of (R)-3-hydroxybutanoate [extraorganism-cytosol](passive), encoded by ERR2221284.contigs.RAST.CDS.2128. MetaNetX MNXR29431.
- ATP [cytosol] + Biotin [extracellular space] + H2O [cytosol] -> ADP [cytosol] + Biotin [cytosol] + H+ [cytosol] + phosphate [cytosol]. Biotin transport via ABC system, encoded by ERR2221284.contigs.RAST.CDS.701. MetaNetX MNXR27598.
- ATP [cytosol] + butanesulfonate [extracellular space] + H2O [cytosol] -> ADP [cytosol] + butanesulfonate [cytosol] + H+ [cytosol] + phosphate [cytosol]. butanesulfonate transport via ABC system, encoded by (ERR2221284.contigs.RAST.CDS.436 or ERR2221284.contigs.RAST.CDS.3182) and (ERR2221284.contigs.RAST.CDS.407 or ERR2221284.contigs.RAST.CDS.437 or ERR2221284.contigs.RAST.CDS.3181) and (ERR2221284.contigs.RAST.CDS.438 or ERR2221284.contigs.RAST.CDS.3180). MetaNetX MNXR55116.
- 1,5-Diaminopentane [cytosol] + H+ [extracellular space] + L-lysine [extracellular space] <-> 1,5-Diaminopentane [extracellular space] + H+ [cytosol] + L-lysine [cytosol]. Lysine/Cadaverine antiporter, encoded by ERR2221284.contigs.RAST.CDS.2309. MetaNetX MNXR1040.
- calcium(2+) [extracellular space] + H+ [cytosol] -> calcium(2+) [cytosol] + H+ [extracellular space]. Calcium transport via proton antiport, irreversible, encoded by ERR2221284.contigs.RAST.CDS.2439. MetaNetX MNXR1036.
- ATP [cytosol] + Cob(I)alamin [extracellular space] + H2O [cytosol] -> ADP [cytosol] + Cob(I)alamin [cytosol] + H+ [cytosol] + phosphate [cytosol]. Cob(1)alamin transport via ABC system (EC 3.6.3.33), encoded by (ERR2221284.contigs.RAST.CDS.2136 or ERR2221284.contigs.RAST.CDS.2264) and (ERR2221284.contigs.RAST.CDS.2134 or ERR2221284.contigs.RAST.CDS.2262) and unknown gene and (ERR2221284.contigs.RAST.CDS.2135 or ERR2221284.contigs.RAST.CDS.2263). MetaNetX MNXR81871.
- ATP [cytosol] + Cob(II)alamin [extracellular space] + H2O [cytosol] -> ADP [cytosol] + Cob(II)alamin [cytosol] + H+ [cytosol] + phosphate [cytosol]. Cob(II)alamin transport via ABC system, encoded by (ERR2221284.contigs.RAST.CDS.2263 or ERR2221284.contigs.RAST.CDS.2135) and (ERR2221284.contigs.RAST.CDS.2264 or ERR2221284.contigs.RAST.CDS.2136) and (ERR2221284.contigs.RAST.CDS.2134 or ERR2221284.contigs.RAST.CDS.2262). MetaNetX MNXR79901.
- ATP [cytosol] + Cadmium [cytosol] + H2O [cytosol] -> ADP [cytosol] + Cadmium [extracellular space] + H+ [cytosol] + phosphate [cytosol]. cadmium transport out via ABC system (EC 3.6.3.3, 3.6.3.46), encoded by ERR2221284.contigs.RAST.CDS.2054 or ERR2221284.contigs.RAST.CDS.2068 or ERR2221284.contigs.RAST.CDS.3063. MetaNetX MNXR19981.
- cellobiose [extracellular space] + Phosphoenolpyruvate [cytosol] -> 6-Phospho-beta-D-glucosyl-(1,4)-D-glucose [cytosol] + Pyruvate [cytosol]. cellobiose transport via PEPPyr PTS, encoded by (ERR2221284.contigs.RAST.CDS.3312 and ERR2221284.contigs.RAST.CDS.3309) or ERR2221284.contigs.RAST.CDS.3308. MetaNetX MNXR66727.
- ATP [cytosol] + L-cysteinylglycine [extracellular space] + H2O [cytosol] -> ADP [cytosol] + L-cysteinylglycine [cytosol] + H+ [cytosol] + phosphate [cytosol]. L-cysteinylglycine transport via ABC system, encoded by (ERR2221284.contigs.RAST.CDS.1254 or ERR2221284.contigs.RAST.CDS.2625 or ERR2221284.contigs.RAST.CDS.2681) or (ERR2221284.contigs.RAST.CDS.2622 or ERR2221284.contigs.RAST.CDS.2679 or ERR2221284.contigs.RAST.CDS.1252) or (ERR2221284.contigs.RAST.CDS.1253 or ERR2221284.contigs.RAST.CDS.2680 or ERR2221284.contigs.RAST.CDS.2624) or (ERR2221284.contigs.RAST.CDS.2458 or ERR2221284.contigs.RAST.CDS.2623 or ERR2221284.contigs.RAST.CDS.3153 or ERR2221284.contigs.RAST.CDS.1250 or ERR2221284.contigs.RAST.CDS.3148 or ERR2221284.contigs.RAST.CDS.964). MetaNetX MNXR1130.
- CO2 [extracellular space] <-> CO2 [cytosol]. CO2 Transporter via Diffusion, no gene assigned. MetaNetX MNXR96810.
- Co2+ [cytosol] <-> Co2+ [extracellular space]. cobalt transport in/out via permease (no H+), encoded by ERR2221284.contigs.RAST.CDS.223. MetaNetX MNXR82021.
- chromate [cytosol] + H+ [extracellular space] <-> chromate [extracellular space] + H+ [cytosol]. chromate transport out via proton antiport, encoded by ERR2221284.contigs.RAST.CDS.1994 or ERR2221284.contigs.RAST.CDS.1499 or ERR2221284.contigs.RAST.CDS.1500 or ERR2221284.contigs.RAST.CDS.1993. MetaNetX MNXR79905.
- cytosine [extracellular space] + H+ [extracellular space] -> cytosine [cytosol] + H+ [cytosol]. cytosine transport in via proton symport, encoded by ERR2221284.contigs.RAST.CDS.899 or ERR2221284.contigs.RAST.CDS.1024 or ERR2221284.contigs.RAST.CDS.3231.
- meso-2,6-Diaminoheptanedioate [extracellular space] + ATP [cytosol] + H2O [cytosol] -> meso-2,6-Diaminoheptanedioate [cytosol] + ADP [cytosol] + H+ [cytosol] + phosphate [cytosol]. M-diaminopimelic acid ABC transport, no gene assigned. MetaNetX MNXR1433.
- ATP [cytosol] + 2-deoxy-D-ribose [extracellular space] + H2O [cytosol] -> ADP [cytosol] + 2-deoxy-D-ribose [cytosol] + H+ [cytosol] + phosphate [cytosol]. Deoxyribose transport via ABC system, encoded by ERR2221284.contigs.RAST.CDS.820 and unknown genes. MetaNetX MNXR53371.
- H+ [extracellular space] + D-lactate [extracellular space] <-> H+ [cytosol] + D-lactate [cytosol]. D-Lactate Transport via Proton Symport, no gene assigned. MetaNetX MNXR97838.
- Ethanolamine [extracellular space] + H+ [extracellular space] -> Ethanolamine [cytosol] + H+ [cytosol]. Ethanolamine transport in via proton symport, encoded by ERR2221284.contigs.RAST.CDS.3225. MetaNetX MNXR1925.
- ATP [cytosol] + ethanesulfonate [extracellular space] + H2O [cytosol] -> ADP [cytosol] + ethanesulfonate [cytosol] + H+ [cytosol] + phosphate [cytosol]. ethanesulfonate transport via ABC system, encoded by (ERR2221284.contigs.RAST.CDS.438 or ERR2221284.contigs.RAST.CDS.3180) and (ERR2221284.contigs.RAST.CDS.407 or ERR2221284.contigs.RAST.CDS.3181 or ERR2221284.contigs.RAST.CDS.437) and (ERR2221284.contigs.RAST.CDS.436 or ERR2221284.contigs.RAST.CDS.3182). MetaNetX MNXR68817.
- Ethanol [extracellular space] + H+ [extracellular space] <-> Ethanol [cytosol] + H+ [cytosol]. ethanol reversible transport via proton symport, no gene assigned.
- ATP [cytosol] + Fe2+ [extracellular space] + H2O [cytosol] -> ADP [cytosol] + Fe2+ [cytosol] + H+ [cytosol] + phosphate [cytosol]. iron (II) transport via ABC system, encoded by ERR2221284.contigs.RAST.CDS.1487 or ERR2221284.contigs.RAST.CDS.1648 or ERR2221284.contigs.RAST.CDS.1781. MetaNetX MNXR2211.
- ATP [cytosol] + Fe3+ [extracellular space] + H2O [cytosol] -> ADP [cytosol] + Fe3+ [cytosol] + H+ [cytosol] + phosphate [cytosol]. iron (III) transport via ABC system (EC 3.6.3.30), no gene assigned. MetaNetX MNXR2227.
- ATP [cytosol] + Ferrichrome [extracellular space] + H2O [cytosol] -> ADP [cytosol] + Ferrichrome [cytosol] + H+ [cytosol] + phosphate [cytosol]. Ferrichrome transport via ABC module, encoded by unknown genes and ERR2221284.contigs.RAST.CDS.916. MetaNetX MNXR2233.
- Formate [extracellular space] + H+ [extracellular space] <-> Formate [cytosol] + H+ [cytosol]. formate transport in via proton symport, encoded by ERR2221284.contigs.RAST.CDS.1597. MetaNetX MNXR2278.
- D-Fructose [extracellular space] + Phosphoenolpyruvate [cytosol] -> D-Fructose 1-phosphate [cytosol] + Pyruvate [cytosol]. D-fructose transport via PEP:Pyr PTS, encoded by (ERR2221284.contigs.RAST.CDS.403 or ERR2221284.contigs.RAST.CDS.1533) and ERR2221284.contigs.RAST.CDS.1992 and (ERR2221284.contigs.RAST.CDS.403 or ERR2221284.contigs.RAST.CDS.1533) and unknown gene and (ERR2221284.contigs.RAST.CDS.1533 or ERR2221284.contigs.RAST.CDS.403). MetaNetX MNXR82881.
- galactitol [extracellular space] + Phosphoenolpyruvate [cytosol] -> Galactitol 1-phosphate [cytosol] + Pyruvate [cytosol]. Galactitol transport via PEP:Pyr PTS, encoded by unknown genes and ERR2221284.contigs.RAST.CDS.1992 and unknown gene. MetaNetX MNXR2532.
- ATP [cytosol] + D-Galactose [extracellular space] + H2O [cytosol] -> ADP [cytosol] + D-Galactose [cytosol] + H+ [cytosol] + phosphate [cytosol]. D-galactose transport via ABC system (EC 3.6.3.17), encoded by ERR2221284.contigs.RAST.CDS.3023 and ERR2221284.contigs.RAST.CDS.3022 and (ERR2221284.contigs.RAST.CDS.3024 or ERR2221284.contigs.RAST.CDS.3018). MetaNetX MNXR50923.
- D-Glucosamine [extracellular space] + Phosphoenolpyruvate [cytosol] -> D-Glucosamine 6-phosphate [cytosol] + Pyruvate [cytosol]. D-glucosamine transport via PEP:Pyr PTS, encoded by unknown gene and ERR2221284.contigs.RAST.CDS.1992. MetaNetX MNXR2545.
- glycolaldehyde [extracellular space] <-> glycolaldehyde [cytosol]. Glycoaldehydye reversible transport, no gene assigned. MetaNetX MNXR2566.
- ATP [cytosol] + D-glucose [extracellular space] + H2O [cytosol] -> ADP [cytosol] + D-glucose [cytosol] + H+ [cytosol] + phosphate [cytosol]. D-glucose transport via ABC system (EC 3.6.3.17), encoded by ((ERR2221284.contigs.RAST.CDS.2129 or ERR2221284.contigs.RAST.CDS.240) and (ERR2221284.contigs.RAST.CDS.2216 or ERR2221284.contigs.RAST.CDS.2131 or ERR2221284.contigs.RAST.CDS.238) and (ERR2221284.contigs.RAST.CDS.2130 or ERR2221284.contigs.RAST.CDS.2202 or ERR2221284.contigs.RAST.CDS.239 or ERR2221284.contigs.RAST.CDS.2211)) or ERR2221284.contigs.RAST.CDS.423. MetaNetX MNXR93922.
- D-glucose [extracellular space] + Phosphoenolpyruvate [cytosol] -> D-Glucose 6-phosphate [cytosol] + Pyruvate [cytosol]. D-glucose transport via PEP:Pyr PTS, encoded by unknown genes and ERR2221284.contigs.RAST.CDS.1912) or (ERR2221284.contigs.RAST.CDS.1992 and ERR2221284.contigs.RAST.CDS.1912 and unknown genes or ((ERR2221284.contigs.RAST.CDS.2788 or ERR2221284.contigs.RAST.CDS.283) and (ERR2221284.contigs.RAST.CDS.283 or ERR2221284.contigs.RAST.CDS.2788)). MetaNetX MNXR93928.
- ATP [cytosol] + L-glutamine [extracellular space] + H2O [cytosol] -> ADP [cytosol] + L-glutamine [cytosol] + H+ [cytosol] + phosphate [cytosol]. L-glutamine transport via ABC system (EC 3.6.3.21), encoded by unknown gene and ERR2221284.contigs.RAST.CDS.1834 and unknown gene. MetaNetX MNXR2704.
- L-glutamine [extracellular space] + Sodium [extracellular space] -> L-glutamine [cytosol] + Sodium [cytosol]. Transport of L-Glutamine  via Sodium Symport, Reversible, encoded by ERR2221284.contigs.RAST.CDS.2511. MetaNetX MNXR100261.
- ATP [cytosol] + Glycyl-L-asparagine [extracellular space] + H2O [cytosol] -> ADP [cytosol] + Glycyl-L-asparagine [cytosol] + H+ [cytosol] + phosphate [cytosol]. Glycyl-L-asparagine transport via ABC system, encoded by (ERR2221284.contigs.RAST.CDS.1254 or ERR2221284.contigs.RAST.CDS.2625 or ERR2221284.contigs.RAST.CDS.2681) or (ERR2221284.contigs.RAST.CDS.2679 or ERR2221284.contigs.RAST.CDS.1252 or ERR2221284.contigs.RAST.CDS.2622) or (ERR2221284.contigs.RAST.CDS.1253 or ERR2221284.contigs.RAST.CDS.2624 or ERR2221284.contigs.RAST.CDS.2680) or (ERR2221284.contigs.RAST.CDS.3153 or ERR2221284.contigs.RAST.CDS.2623 or ERR2221284.contigs.RAST.CDS.3148 or ERR2221284.contigs.RAST.CDS.1250 or ERR2221284.contigs.RAST.CDS.964 or ERR2221284.contigs.RAST.CDS.2458). MetaNetX MNXR66738.
- ATP [cytosol] + Glycyl-L-aspartate [extracellular space] + H2O [cytosol] -> ADP [cytosol] + Glycyl-L-aspartate [cytosol] + H+ [cytosol] + phosphate [cytosol]. Glycyl-L-aspartate transport via ABC system, encoded by (ERR2221284.contigs.RAST.CDS.1254 or ERR2221284.contigs.RAST.CDS.2625 or ERR2221284.contigs.RAST.CDS.2681) or (ERR2221284.contigs.RAST.CDS.2622 or ERR2221284.contigs.RAST.CDS.2679 or ERR2221284.contigs.RAST.CDS.1252) or (ERR2221284.contigs.RAST.CDS.1253 or ERR2221284.contigs.RAST.CDS.2624 or ERR2221284.contigs.RAST.CDS.2680) or (ERR2221284.contigs.RAST.CDS.2458 or ERR2221284.contigs.RAST.CDS.2623 or ERR2221284.contigs.RAST.CDS.3153 or ERR2221284.contigs.RAST.CDS.3148 or ERR2221284.contigs.RAST.CDS.1250 or ERR2221284.contigs.RAST.CDS.964). MetaNetX MNXR66732.
- ATP [cytosol] + glycine betaine [extracellular space] + H2O [cytosol] -> ADP [cytosol] + glycine betaine [cytosol] + H+ [cytosol] + phosphate [cytosol]. Glycine betaine transport via ABC system, encoded by (ERR2221284.contigs.RAST.CDS.3191 or ERR2221284.contigs.RAST.CDS.828) or ERR2221284.contigs.RAST.CDS.829. MetaNetX MNXR2744.
- ATP [cytosol] + Glycerol 3-phosphate [extracellular space] + H2O [cytosol] -> ADP [cytosol] + Glycerol 3-phosphate [cytosol] + H+ [cytosol] + phosphate [cytosol]. sn-Glycerol 3-phosphate transport via ABC system (EC 3.6.3.20), encoded by (ERR2221284.contigs.RAST.CDS.2196 or ERR2221284.contigs.RAST.CDS.1209) or ERR2221284.contigs.RAST.CDS.2195 or ERR2221284.contigs.RAST.CDS.2194. MetaNetX MNXR2750.
- ATP [cytosol] + Gly-Cys [extracellular space] + H2O [cytosol] -> ADP [cytosol] + Gly-Cys [cytosol] + H+ [cytosol] + phosphate [cytosol]. Gly-Cys ABC transporter, encoded by (ERR2221284.contigs.RAST.CDS.2681 or ERR2221284.contigs.RAST.CDS.2625 or ERR2221284.contigs.RAST.CDS.1254) or (ERR2221284.contigs.RAST.CDS.2679 or ERR2221284.contigs.RAST.CDS.1252 or ERR2221284.contigs.RAST.CDS.2622) or (ERR2221284.contigs.RAST.CDS.1253 or ERR2221284.contigs.RAST.CDS.2680 or ERR2221284.contigs.RAST.CDS.2624) or (ERR2221284.contigs.RAST.CDS.2458 or ERR2221284.contigs.RAST.CDS.3148 or ERR2221284.contigs.RAST.CDS.1250 or ERR2221284.contigs.RAST.CDS.964 or ERR2221284.contigs.RAST.CDS.3153 or ERR2221284.contigs.RAST.CDS.2623). MetaNetX MNXR29608.
- ATP [cytosol] + Glycyl-L-glutamine [extracellular space] + H2O [cytosol] -> ADP [cytosol] + Glycyl-L-glutamine [cytosol] + H+ [cytosol] + phosphate [cytosol]. Glycyl-L-glutamine transport via ABC system, encoded by (ERR2221284.contigs.RAST.CDS.2681 or ERR2221284.contigs.RAST.CDS.1254 or ERR2221284.contigs.RAST.CDS.2625) or (ERR2221284.contigs.RAST.CDS.2679 or ERR2221284.contigs.RAST.CDS.1252 or ERR2221284.contigs.RAST.CDS.2622) or (ERR2221284.contigs.RAST.CDS.1253 or ERR2221284.contigs.RAST.CDS.2680 or ERR2221284.contigs.RAST.CDS.2624) or (ERR2221284.contigs.RAST.CDS.2458 or ERR2221284.contigs.RAST.CDS.1250 or ERR2221284.contigs.RAST.CDS.3148 or ERR2221284.contigs.RAST.CDS.964 or ERR2221284.contigs.RAST.CDS.2623 or ERR2221284.contigs.RAST.CDS.3153). MetaNetX MNXR66739.
- ATP [cytosol] + Glycyl-L-glutamate [extracellular space] + H2O [cytosol] -> ADP [cytosol] + Glycyl-L-glutamate [cytosol] + H+ [cytosol] + phosphate [cytosol]. Glycyl-L-glutamate transport via ABC system, encoded by (ERR2221284.contigs.RAST.CDS.2681 or ERR2221284.contigs.RAST.CDS.2625 or ERR2221284.contigs.RAST.CDS.1254) or (ERR2221284.contigs.RAST.CDS.2622 or ERR2221284.contigs.RAST.CDS.2679 or ERR2221284.contigs.RAST.CDS.1252) or (ERR2221284.contigs.RAST.CDS.1253 or ERR2221284.contigs.RAST.CDS.2624 or ERR2221284.contigs.RAST.CDS.2680) or (ERR2221284.contigs.RAST.CDS.2458 or ERR2221284.contigs.RAST.CDS.2623 or ERR2221284.contigs.RAST.CDS.3153 or ERR2221284.contigs.RAST.CDS.3148 or ERR2221284.contigs.RAST.CDS.1250 or ERR2221284.contigs.RAST.CDS.964). MetaNetX MNXR66729.
- Glycylleucine [extracellular space] + H+ [extracellular space] -> Glycylleucine [cytosol] + H+ [cytosol]. Transport of Glycylleucine by the Apical Pept1 Amino Acid Transporters, encoded by (ERR2221284.contigs.RAST.CDS.2681 or ERR2221284.contigs.RAST.CDS.2625 or ERR2221284.contigs.RAST.CDS.1254) or (ERR2221284.contigs.RAST.CDS.1252 or ERR2221284.contigs.RAST.CDS.2679 or ERR2221284.contigs.RAST.CDS.2622) or (ERR2221284.contigs.RAST.CDS.1253 or ERR2221284.contigs.RAST.CDS.2680 or ERR2221284.contigs.RAST.CDS.2624) or (ERR2221284.contigs.RAST.CDS.2458 or ERR2221284.contigs.RAST.CDS.2623 or ERR2221284.contigs.RAST.CDS.3153 or ERR2221284.contigs.RAST.CDS.3148 or ERR2221284.contigs.RAST.CDS.964 or ERR2221284.contigs.RAST.CDS.1250). MetaNetX MNXR100350.
- ATP [cytosol] + Glycyl-L-methionine [extracellular space] + H2O [cytosol] -> ADP [cytosol] + Glycyl-L-methionine [cytosol] + H+ [cytosol] + phosphate [cytosol]. Glycyl-L-methionine transport via ABC system, encoded by (ERR2221284.contigs.RAST.CDS.2681 or ERR2221284.contigs.RAST.CDS.1254 or ERR2221284.contigs.RAST.CDS.2625) or (ERR2221284.contigs.RAST.CDS.2622 or ERR2221284.contigs.RAST.CDS.2679 or ERR2221284.contigs.RAST.CDS.1252) or (ERR2221284.contigs.RAST.CDS.2624 or ERR2221284.contigs.RAST.CDS.2680 or ERR2221284.contigs.RAST.CDS.1253) or (ERR2221284.contigs.RAST.CDS.3153 or ERR2221284.contigs.RAST.CDS.2623 or ERR2221284.contigs.RAST.CDS.1250 or ERR2221284.contigs.RAST.CDS.3148 or ERR2221284.contigs.RAST.CDS.964 or ERR2221284.contigs.RAST.CDS.2458). MetaNetX MNXR66730.